filtered-Reactions.tbl (DriesClose/Validation-PaRMMoSaHN): benzoyl-CoA biosynthesis
Organism: an organism or community that the file does not name
19 reactions and 1 gene.

reaction | equation | compartment | EC | gene rule | PMID
Succinyl-CoA:acetyl-CoA C-acyltransferase | CoA + 3-Oxoadipyl-CoA => Acetyl-CoA + Succinyl-CoA | cytosol | 2.3.1.9, 2.3.1.16 | KDHFCO_04870 | -
acetyl-CoA:propanoyl-CoA 2-C-acetyltransferase | Acetyl-CoA + Propionyl-CoA <=> CoA + 2-Methylacetoacetyl-CoA | cytosol | 2.3.1.9, 2.3.1.16 | KDHFCO_04870 | -
butanoyl-CoA:acetyl-CoA C-butanoyltransferase | Acetyl-CoA + Butyryl-CoA <=> CoA + 3-Oxohexanoyl-CoA | cytosol | 2.3.1.9, 2.3.1.16 | KDHFCO_04870 | -
Octanoyl-CoA:acetyl-CoA C-acyltransferase | Acetyl-CoA + Octanoyl-CoA <=> CoA + 3-Oxodecanoyl-CoA | cytosol | 2.3.1.9, 2.3.1.16 | KDHFCO_04870 | -
myristoyl-CoA:acetylCoA C-myristoyltransferase | Acetyl-CoA + Myristoyl-CoA <=> CoA + 3-Oxopalmitoyl-CoA | cytosol | 2.3.1.9, 2.3.1.16 | KDHFCO_04870 | -
Decanoyl-CoA:acetyl-CoA C-acyltransferase | Acetyl-CoA + Decanoyl-CoA <=> CoA + 3-Oxododecanoyl-CoA | cytosol | 2.3.1.9, 2.3.1.16 | KDHFCO_04870 | -
Hexanoyl-CoA:acetyl-CoA C-acyltransferase | Acetyl-CoA + Hexanoyl-CoA <=> CoA + 3-Oxooctanoyl-CoA | cytosol | 2.3.1.9, 2.3.1.16 | KDHFCO_04870 | -
rxn03796 | CoA + Benzoyl acetyl-CoA <=> H+ + Acetyl-CoA + Benzoyl-CoA | cytosol | 2.3.1.9, 2.3.1.16 | KDHFCO_04870 | -
Acyl-CoA:acetyl-CoA C-acyltransferase | Acetyl-CoA + Acyl-CoA <=> CoA + 3-Oxoacyl-CoA | cytosol | 2.3.1.9, 2.3.1.16 | KDHFCO_04870 | -
Lauroyl-CoA:acetyl-CoA C-acyltransferase | Acetyl-CoA + Lauroyl-CoA <=> CoA + 3-Oxotetradecanoyl-CoA | cytosol | 2.3.1.9, 2.3.1.16 | KDHFCO_04870 | -
rxn07681 | Acetyl-CoA + OPC6-CoA <=> CoA + 3-Oxo-OPC8-CoA | cytosol | 2.3.1.9, 2.3.1.16 | KDHFCO_04870 | -
rxn07685 | Acetyl-CoA + OPC4-CoA <=> CoA + 3-Oxo-OPC6-CoA | cytosol | 2.3.1.9, 2.3.1.16 | KDHFCO_04870 | -
rxn07689 | Acetyl-CoA + (+)-7-Isojasmonic acid CoA <=> CoA + 3-Oxo-OPC4-CoA | cytosol | 2.3.1.9, 2.3.1.16 | KDHFCO_04870 | -
rxn07727 | Acetyl-CoA + (4Z,7Z,10Z,13Z,16Z,19Z)-Docosahexaenoyl-CoA <=> CoA + (6Z,9Z,12Z,15Z,18Z,21Z)-3-Oxotetracosahexa-6,9,12,15,18,21-enoyl-CoA | cytosol | 2.3.1.9, 2.3.1.16 | KDHFCO_04870 | -
rxn07743 | Acetyl-CoA + (4Z,7Z,10Z,13Z,16Z)-Docosapentaenoyl-CoA <=> CoA + (6Z,9Z,12Z,15Z,18Z)-3-Oxotetracosapenta-6,9,12,15,18-enoyl-CoA | cytosol | 2.3.1.9, 2.3.1.16 | KDHFCO_04870 | -
7-methyl-3-oxo-6-octenoyl-CoA:acetyl-CoA C-acyltransferase | CoA + 7-Methyl-3-oxo-6-octenoyl-CoA <=> Acetyl-CoA + 5-Methylhex-4-enoyl-CoA | cytosol | 2.3.1.9, 2.3.1.16 | KDHFCO_04870 | -
3-methylcrotonyl-CoA:acetyl-CoA C-acyltransferase | CoA + 5-Methyl-3-oxo-4-hexenoyl-CoA <=> H+ + Acetyl-CoA + Dimethylacryloyl-CoA | cytosol | 2.3.1.9, 2.3.1.16 | KDHFCO_04870 | -
acetyl-CoA C-acyltransferase, putative / 3-ketoacyl-CoA thiolase, putative | CoA + 3alpha,7alpha-Dihydroxy-5beta-24-oxocholestanoyl-CoA => Propionyl-CoA + Chenodeoxyglycocholoyl-CoA | cytosol | 2.3.1.9, 2.3.1.16 | KDHFCO_04870 | -
3-ketoacyl-CoA thiolase | CoA + 3-Oxostearoyl-CoA => H+ + Acetyl-CoA + Palmitoyl-CoA | cytosol | 2.3.1.9, 2.3.1.16 | KDHFCO_04870 | -